Cardiolipin Biosynthesis CL(16:1(9Z)/20:5(5Z,8Z,11Z,14Z,17Z)/16:1(9Z)/20:5(5Z,8Z,11Z,14Z,17Z)) (SMP0211188)

Organism: Homo sapiens
Category: Metabolite Pathway / Metabolic

Description
Cardiolipin (CL) is an important component of the inner mitochondrial membrane where it constitutes about 20% of the total lipid composition. It is essential for the optimal function of numerous enzymes that are involved in mitochondrial energy metabolism (Wikipedia). Cardiolipin biosynthesis occurs mainly in the mitochondria, but there also exists an alternative synthesis route for CDP-diacylglycerol that takes place in the endoplasmic reticulum. This second route may supplement this pathway. All membrane-localized enzymes are coloured dark green in the image. First, dihydroxyacetone phosphate (or glycerone phosphate) from glycolysis is used by the cytosolic enzyme glycerol-3-phosphate dehydrogenase [NAD(+)] to synthesize sn-glycerol 3-phosphate. Second, the mitochondrial outer membrane enzyme glycerol-3-phosphate acyltransferase esterifies an acyl-group to the sn-1 position of sn-glycerol 3-phosphate to form 1-acyl-sn-glycerol 3-phosphate (lysophosphatidic acid or LPA). Third, the enzyme 1-acyl-sn-glycerol-3-phosphate acyltransferase converts LPA into phosphatidic acid (PA or 1,2-diacyl-sn-glycerol 3-phosphate) by esterifying an acyl-group to the sn-2 position of the glycerol backbone. PA is then transferred to the inner mitochondrial membrane to continue cardiolipin synthesis. Fourth, magnesium-dependent phosphatidate cytidylyltransferase catalyzes the conversion of PA into CDP-diacylglycerol. Fifth, CDP-diacylglycerol--glycerol-3-phosphate 3-phosphatidyltransferase synthesizes phosphatidylglycerophosphate (PGP). Sixth, phosphatidylglycerophosphatase and protein-tyrosine phosphatase dephosphorylates PGP to form phosphatidylglycerol (PG). Last, cardiolipin synthase catalyzes the synthesis of cardiolipin by transferring a phosphatidyl group from a second CDP-diacylglycerol to PG. It requires a divalent metal cation cofactor.

Proteins
Glycerol-3-phosphate dehydrogenase [NAD(+)], cytoplasmic (GPD1, P21695); 1-Acyl-sn-glycerol-3-phosphate acyltransferase epsilon (AGPAT5, Q9NUQ2); Phosphatidate cytidylyltransferase 2 (CDS2, O95674); CDP-diacylglycerol--glycerol-3-phosphate 3-phosphatidyltransferase, mitochondrial (PGS1, Q32NB8); Phosphatidylglycerophosphatase and protein-tyrosine phosphatase 1 (PTPMT1, Q8WUK0); Cardiolipin synthase (CRLS1, Q9UJA2); Glycerol-3-phosphate acyltransferase

Genes in the diagram
GPAM

Metabolites
CDP-DG(16:1(9Z)/20:5(5Z,8Z,11Z,14Z,17Z)); Coenzyme A; Cytidine monophosphate; Cytidine triphosphate; Dihydroxyacetone phosphate; Eicosapentaenoyl-CoA; Glycerol 3-phosphate; Hydrogen Ion; LysoPA(16:1(9Z)/0:0); NAD; NADH; PA(16:1(9Z)/20:5(5Z,8Z,11Z,14Z,17Z)); PG(16:0/16:0); PGP(16:1(9Z)/20:5(5Z,8Z,11Z,14Z,17Z)); Phosphate; Pyrophosphate; Water

Reactions among these elements
1. Dihydroxyacetone phosphate + NADH => Glycerol 3-phosphate + NAD; enzyme: Glycerol-3-phosphate dehydrogenase [NAD(+)], cytoplasmic (GPD1)
2. CDP-DG(16:1(9Z)/20:5(5Z,8Z,11Z,14Z,17Z)) + Glycerol 3-phosphate => PGP(16:1(9Z)/20:5(5Z,8Z,11Z,14Z,17Z)) + Cytidine monophosphate; enzyme: CDP-diacylglycerol--glycerol-3-phosphate 3-phosphatidyltransferase, mitochondrial
3. LysoPA(16:1(9Z)/0:0) + Eicosapentaenoyl-CoA => Coenzyme A + PA(16:1(9Z)/20:5(5Z,8Z,11Z,14Z,17Z)); enzyme: 1-Acyl-sn-glycerol-3-phosphate acyltransferase epsilon

References
PMID 16678169, PMID 21173190, PMID 22409430, PMID 18238778, PMID 16460752, PMID 24549054, PMID 7772607, PMID 14702039, PMID 17974005